One subsystem of Path2Models BMID000000141268, a genome-scale metabolic model of Methanosphaera stadtmanae (strain ATCC 43021 / DSM 3091 / JCM 11832 / MCB-3): 2 reactions and 2 genes.
The model assigns no subsystems; reactions are grouped by the KEGG pathway of their KEGG reaction, so a group may be only a fragment of its pathway. Arrows are two-way because the pipeline did not curate directions.

1. 2-Hydroxy-5-methyl-cis,cis-muconate 2-Oxo-5-methyl-cis-muconate isomerase, EC 5.3.2.-
   2-Hydroxy-5-methyl-cis,cis-muconate <=> 5-methyl-2-oxo-3-hexene-1,6-dioate  (intracellular)
   Genes: dmpI [Msp_1409]

2. R02601, EC 4.2.1.-, 4.2.1.80
   H2O + 2-Hydroxy-2,4-pentadienoate <=> 4-hydroxy-2-oxopentanoate  (intracellular)
   Genes: MetaCyc_GJEZ_179_MONOMER

Genes: dmpI, MetaCyc_GJEZ_179_MONOMER

Subsystem: Xylene degradation